One subsystem of AGORA2 Haemophilus influenzae 7P49H1, a genome-scale metabolic model of Haemophilus influenzae 7P49H1, version 2.01: 11 reactions and 6 genes.
Reactions are grouped by the subsystem they have in other AGORA2 strains.

reaction | equation | compartment | EC | gene rule | PMID
acyl-carrier protein synthase | apoprotein + CoA => acyl carrier protein + H+ + adenosine 3,5-bismonophosphate(4-) | cytoplasm | 2.7.8.7 | - | -
3-methyl-2-oxobutanoate hydroxymethyltransferase | 3-methyl-2-oxobutanoate + H2O + 5,10-Methylenetetrahydrofolate => 2-Dehydropantoate + 5,6,7,8-Tetrahydrofolate | cytoplasm | 2.1.2.11 | - | -
2 dehydropantoate 2 reductase | 2-Dehydropantoate + H+ + NADPH <=> NADP+ + (R)-Pantoate | cytoplasm | 1.1.1.169 | CGSHI7P49H1_RS01700 | -
pantothenate synthase | beta-alanine + ATP + (R)-Pantoate => AMP + H+ + (R)-Pantothenate + Diphosphate | cytoplasm | 6.3.2.1 | - | -
Pantothenate Kinase | ATP + (R)-Pantothenate => D-4-Phosphopantothenate + ADP + H+ | cytoplasm | 2.7.1.33 | 521005.3.915_7.peg | -
Phosphopantothenate-Cysteine Ligase | D-4-Phosphopantothenate + ATP + L-cysteine => N-((R)-4-Phosphopantothenoyl)-L-cysteine + AMP + H+ + Diphosphate | cytoplasm | 6.3.2.-, 6.3.2.5 | CGSHI7P49H1_RS07500 | -
Phosphopantothenoylcysteine Decarboxylase | N-((R)-4-Phosphopantothenoyl)-L-cysteine + H+ => CO2 + Pantetheine 4-phosphate | cytoplasm | 4.1.1.36 | 521005.3.252.peg | -
Phosphopantetheine Adenylyltransferase (Ec 2.7.7.3) | ATP + H+ + Pantetheine 4-phosphate => Dephospho-CoA + Diphosphate | cytoplasm | - | 521005.3.1679_15.peg | -
Dephospho Coenzyme A Kinase | ATP + Dephospho-CoA => ADP + CoA + H+ | cytoplasm | 2.7.1.24 | 521005.3.180_12.peg | -
ATP:Pantothenate 4-Phosphotransferase | ATP + pantetheine <=> ADP + H+ + Pantetheine 4-phosphate | cytoplasm | 2.7.1.33 | 521005.3.915_7.peg | -
(R)-4-Phosphopantothenate:L-Cysteine Ligase Ec:6.3.2.5 | D-4-Phosphopantothenate + CTP + L-cysteine => N-((R)-4-Phosphopantothenoyl)-L-cysteine + CMP + H+ + Diphosphate | cytoplasm | 6.3.2.5 | 521005.3.252.peg | -

Subsystem: CoA synthesis